One subsystem of Path2Models BMID000000140247, a genome-scale metabolic model of Pseudomonas aeruginosa (strain UCBPP-PA14): 30 reactions and 96 genes.
The model assigns no subsystems; reactions are grouped by the KEGG pathway of their KEGG reaction, so a group may be only a fragment of its pathway. Arrows are two-way because the pipeline did not curate directions.

1. Succinate:CoA ligase (ADP-forming), EC 6.2.1.4, 6.2.1.5
   ADP + phosphate + succinyl-CoA(5-) ⇌ CoA + succinate(2-) + ATP  (intracellular)
   Genes: PA14_43940 or PA14_43950
   KEGG R00405

2. Succinate:(acceptor) oxidoreductase, EC 1.3.5.1, 1.3.99.1
   H(+) + succinate(2-) + FAD ⇌ H(+) + FADH2 + fumarate(2-)  (intracellular)
   Genes: PA14_44020 or PA14_44030 or PA14_44050 or PA14_44060
   KEGG R00408

3. (S)-malate hydro-lyase (fumarate-forming), EC 4.2.1.2
   H2O + fumarate(2-) ⇌ (S)-malate  (intracellular)
   Genes: PA14_53220 or PA14_56300 or PA14_58030 or MetaCyc_GI5K_4580_MONOMER or MetaCyc_GI5K_4319_MONOMER or MetaCyc_GI5K_4718_MONOMER
   KEGG R01082

4. succinyl-CoA:malate CoA-transferase, EC 2.8.3.-
   succinyl-CoA(5-) + (S)-malate ⇌ (S)-malyl-CoA + succinate(2-)  (intracellular)
   Genes: PA14_43940 or PA14_43950
   KEGG R00406

5. (S)-malate:NAD+ oxidoreductase, EC 1.1.1.299, 1.1.1.37, 1.1.1.38
   H(+) + NADH(2-) + oxaloacetate ⇌ NAD(+) + (S)-malate  (intracellular)
   Genes: MetaCyc_GI5K_3883_MONOMER
   KEGG R00342

6. (S)-3-Hydroxybutanoyl-CoA:NAD+ oxidoreductase, EC 1.1.1.157, 1.1.1.211, 1.1.1.35
   H(+) + NADH(2-) + acetoacetyl-CoA(4-) ⇌ (S)-3-hydroxybutanoyl-CoA(4-) + NAD(+)  (intracellular)
   Genes: PA14_25080 or PA14_42080 or PA14_17860 or PA14_43460 or PA14_71140
   KEGG R01975

7. (S)-3-Hydroxybutanoyl-CoA hydro-lyase, EC 4.2.1.-, 4.2.1.116, 4.2.1.17, 4.2.1.55
   H2O + crotonoyl-CoA(4-) ⇌ (S)-3-hydroxybutanoyl-CoA(4-)  (intracellular)
   Genes: PA14_19740 or PA14_25080 or PA14_40980 or PA14_41950 or PA14_42080 or MetaCyc_GI5K_2158_MONOMER or MetaCyc_GI5K_2293_MONOMER or MetaCyc_GI5K_4139_MONOMER or MetaCyc_GI5K_4437_MONOMER or MetaCyc_GI5K_4577_MONOMER or MetaCyc_GI5K_5369_MONOMER
   KEGG R03026

8. 5-methyltetrahydrofolate:NAD+ oxidoreductase, EC 1.5.1.20
   H(+) + NADH(2-) + (6R)-5,10-methylenetetrahydrofolate ⇌ 5-methyltetrahydrofolate(2-) + NAD(+)  (intracellular)
   Genes: PA14_05590 or MetaCyc_GI5K_450_MONOMER
   KEGG R07168

9. isocitrate hydro-lyase (cis-aconitate-forming), EC 4.2.1.3
   H2O + cis-aconitate(3-) ⇌ isocitrate(3-)  (intracellular)
   Genes: PA14_41470 or PA14_44290 or PA14_53970
   KEGG R01900

10. Isocitrate:NADP+ oxidoreductase (decarboxylating), EC 1.1.1.42
   CO(2) + 2-oxoglutarate + NADPH ⇌ NADP(+) + isocitrate(3-)  (intracellular)
   Genes: PA14_30180 or PA14_30190
   KEGG R00267

11. 3-oxopropanoate:NADP+ oxidoreductase (CoA-malonylating), EC 1.2.1.-, 1.2.1.18, 1.2.1.75
   H(+) + malonyl-CoA(5-) + NADPH ⇌ CoA + 3-oxopropanoate + NADP(+)  (intracellular)
   Genes: PA14_01600 or PA14_18120 or PA14_54620
   KEGG R00740

12. 3-hydroxypropionate:NADP+ oxidoreductase, EC 1.1.1.-, 1.1.1.298
   H(+) + 3-oxopropanoate + NADPH ⇌ NADP(+) + 3-hydroxypropanoate  (intracellular)
   Genes: MetaCyc_GI5K_5294_MONOMER
   KEGG R09289

13. 5,10-methylenetetrahydrofolate:NADP+ oxidoreductase, EC 1.5.1.5
   (6R)-5,10-methylenetetrahydrofolate + NADP(+) ⇌ (6R)-5,10-methenyltetrahydrofolate + NADPH  (intracellular)
   Genes: PA14_41350 or MetaCyc_GI5K_3339_MONOMER
   KEGG R01220

14. 5,10-Methenyltetrahydrofolate 5-hydrolase (decyclizing), EC 3.5.4.9, 6.3.4.3
   H2O + (6R)-5,10-methenyltetrahydrofolate ⇌ H(+) + 10-formyltetrahydrofolate(2-)  (intracellular)
   Genes: PA14_41350 or MetaCyc_GI5K_3339_MONOMER
   KEGG R01655

15. Formate:tetrahydrofolate ligase (ADP-forming), EC 3.5.4.9, 6.3.4.3
   ATP + formate + (6S)-5,6,7,8-tetrahydrofolate ⇌ 10-formyltetrahydrofolate(2-) + ADP + phosphate  (intracellular)
   Genes: PA14_15890 or PA14_52050 or PA14_64200
   KEGG R00943

16. formate:NADP+ oxidoreductase, EC 1.2.1.2, 1.2.1.43
   formate + NADP(+) ⇌ CO(2) + NADPH  (intracellular)
   Genes: PA14_63570 or PA14_63580 or PA14_63605
   KEGG R00134

17. phosphate:oxaloacetate carboxy-lyase (adding phosphate;phosphoenolpyruvate-forming), EC 4.1.1.31
   H(+) + oxaloacetate + phosphate ⇌ CO(2) + H2O + phosphoenolpyruvate  (intracellular)
   Genes: PA14_16690 or PA14_68580
   KEGG R00345

18. pyruvate:ferredoxin 2-oxidoreductase (CoA-acetylating), EC 1.2.7.-, 1.2.7.1
   H(+) + CO(2) + reduced ferredoxin + acetyl-CoA(4-) ⇌ CoA + oxidized ferredoxin + pyruvate  (intracellular)
   Genes: PA14_10240 or PA14_10250 or PA14_10260 or PA14_19900 or PA14_19910 or PA14_19920 or PA14_35490 or PA14_43970 or PA14_63850 or PA14_66290 or PA14_66310
   KEGG R01196

19. 2-oxoglutarate:ferredoxin oxidoreductase (decarboxylating), EC 1.2.7.3
   2 H(+) + CO(2) + 2 reduced ferredoxin + succinyl-CoA(5-) ⇌ CoA + 2 oxidized ferredoxin + 2-oxoglutarate  (intracellular)
   Genes: PA14_35490 or PA14_43970 or PA14_44000 or PA14_44010 or PA14_63850
   KEGG R01197

20. Pyruvate:carbon-dioxide ligase (ADP-forming), EC 6.4.1.1
   pyruvate + ATP + bicarbonate ⇌ H(+) + oxaloacetate + ADP + phosphate  (intracellular)
   Genes: PA14_71720 or PA14_71740 or MetaCyc_GI5K_3741_MONOMER
   KEGG R00344

21. acetyl-CoA:oxaloacetate C-acetyltransferase [(pro-S)-carboxymethyl-forming, ADP-phosphorylating], EC 2.3.3.8, 4.1.3.6
   CoA + citrate + ATP ⇌ acetyl-CoA(4-) + oxaloacetate + ADP + phosphate  (intracellular)
   Genes: PA14_44070 or PA14_52850
   KEGG R00352

22. Acetate:CoA ligase (AMP-forming), EC 6.2.1.1
   diphosphate(3-) + AMP + acetyl-CoA(4-) ⇌ CoA + acetate + ATP  (intracellular)
   Genes: PA14_31500 or PA14_52800 or PA14_62630 or MetaCyc_GI5K_1461_MONOMER or MetaCyc_GI5K_5113_MONOMER or MetaCyc_GI5K_3128_MONOMER or MetaCyc_GI5K_4285_MONOMER
   KEGG R00235

23. ATP:acetate phosphotransferase, EC 2.7.2.1, 2.7.2.15
   acetyl phosphate(2-) + ADP ⇌ acetate + ATP  (intracellular)
   Genes: PA14_53470 or MetaCyc_GI5K_4338_MONOMER
   KEGG R00315

24. Acetyl-CoA:acetyl-CoA C-acetyltransferase, EC 2.3.1.16, 2.3.1.9
   CoA + acetoacetyl-CoA(4-) ⇌ 2 acetyl-CoA(4-)  (intracellular)
   Genes: PA14_13090 or PA14_17880 or PA14_31530 or PA14_38630 or PA14_42090 or PA14_63250
   KEGG R00238

25. acetyl-CoA:phosphate acetyltransferase, EC 2.3.1.8
   CoA + acetyl phosphate(2-) ⇌ acetyl-CoA(4-) + phosphate  (intracellular)
   Genes: PA14_53480 or MetaCyc_GI5K_4339_MONOMER
   KEGG R00230

26. Acetyl-CoA:carbon-dioxide ligase (ADP-forming), EC 6.4.1.2
   H(+) + malonyl-CoA(5-) + ADP + phosphate ⇌ acetyl-CoA(4-) + ATP + bicarbonate  (intracellular)
   Genes: PA14_06450 or PA14_17270 or PA14_23860 or PA14_64100 or PA14_64110
   KEGG R00742

27. ATP:pyruvate,water phosphotransferase, EC 2.7.9.2
   H2O + pyruvate + ATP ⇌ 2 H(+) + AMP + phosphoenolpyruvate + phosphate  (intracellular)
   Genes: PA14_41670 or PA14_45050 or PA14_56240 or MetaCyc_GI5K_3365_MONOMER
   KEGG R00199

28. citrate hydro-lyase (cis-aconitate-forming), EC 4.2.1.3, 4.2.1.4
   H2O + cis-aconitate(3-) ⇌ citrate  (intracellular)
   Genes: PA14_41470 or PA14_44290 or PA14_53970 or MetaCyc_GI5K_3348_MONOMER or MetaCyc_GI5K_3581_MONOMER or MetaCyc_GI5K_4384_MONOMER
   KEGG R01325

29. 3-Hydroxypropionyl-CoA hydro-lyase, EC 4.2.1.116, 4.2.1.17
   H2O + acryloyl-CoA(4-) ⇌ 3-hydroxypropanoyl-CoA(4-)  (intracellular)
   Genes: PA14_19740 or PA14_25080 or PA14_40980 or PA14_41950 or PA14_42080
   KEGG R03045

30. (3S)-citramalyl-CoA hydro-lyase (mesaconyl-C4-CoA-forming)
   (3S)-citramalyl-CoA(5-) ⇌ mesaconyl-C4-CoA + H2O  (intracellular)
   Genes: PA14_52910
   KEGG R09282

Genes: PA14_31500, PA14_52800, PA14_62630, MetaCyc_GI5K_1461_MONOMER, MetaCyc_GI5K_5113_MONOMER, MetaCyc_GI5K_3128_MONOMER, MetaCyc_GI5K_4285_MONOMER, PA14_43940, PA14_43950, PA14_53220, PA14_56300, PA14_58030, MetaCyc_GI5K_4580_MONOMER, MetaCyc_GI5K_4319_MONOMER, MetaCyc_GI5K_4718_MONOMER, PA14_41470, PA14_44290, PA14_53970, MetaCyc_GI5K_3348_MONOMER, MetaCyc_GI5K_3581_MONOMER, MetaCyc_GI5K_4384_MONOMER, PA14_71720, PA14_71740, MetaCyc_GI5K_3741_MONOMER, PA14_25080, PA14_42080, PA14_17860, PA14_43460, PA14_71140, PA14_19740, PA14_40980, PA14_41950, MetaCyc_GI5K_2158_MONOMER, MetaCyc_GI5K_2293_MONOMER, MetaCyc_GI5K_4139_MONOMER, MetaCyc_GI5K_4437_MONOMER, MetaCyc_GI5K_4577_MONOMER, MetaCyc_GI5K_5369_MONOMER, PA14_13090, PA14_17880, PA14_31530, PA14_38630, PA14_42090, PA14_63250, PA14_53480, MetaCyc_GI5K_4339_MONOMER, PA14_53470, MetaCyc_GI5K_4338_MONOMER, PA14_30180, PA14_30190, PA14_16690, PA14_68580, PA14_41670, PA14_45050, PA14_56240, MetaCyc_GI5K_3365_MONOMER, PA14_06450, PA14_17270, PA14_23860, PA14_64100, PA14_64110, PA14_01600, PA14_18120, PA14_54620, PA14_44020, PA14_44030, PA14_44050, PA14_44060, PA14_05590, MetaCyc_GI5K_450_MONOMER, PA14_41350, MetaCyc_GI5K_3339_MONOMER, PA14_15890, PA14_52050, PA14_64200, PA14_10240, PA14_10250, PA14_10260, PA14_19900, PA14_19910, PA14_19920, PA14_35490, PA14_43970, PA14_63850, PA14_66290, PA14_66310, PA14_44070, PA14_52850, PA14_44000, PA14_44010, PA14_63570, PA14_63580, PA14_63605, PA14_52910, MetaCyc_GI5K_5294_MONOMER, MetaCyc_GI5K_3883_MONOMER

Subsystem: Carbon fixation pathways in prokaryotes